# Polyketide sugar unit biosynthesis - Salmonella enterica subsp. enterica serovar Paratyphi A AKU12601
KEGG pathway sek00523
Organism: Salmonella enterica subsp. enterica serovar Paratyphi A AKU12601 (Prokaryotes > Bacteria > Enterobacteria > Salmonella)
Genes are placed on KEGG's reference pathway by orthology. The organism may not use every step.
Class: Metabolism > Metabolism of terpenoids and polyketides

dTDP-L-Rha biosynthesis, Glc-1P => dTDP-L-Rha (module M00793, complete in this genome)
(1) D-Glucose 1-phosphate => dTDP-glucose. dTTP + D-Glucose 1-phosphate <=> Diphosphate + dTDP-glucose (R02328, EC 2.7.7.24). Catalysed by glucose-1-phosphate thymidylyltransferase: SSPA0725, SSPA3507.
(2) dTDP-glucose => dTDP-4-oxo-6-deoxy-D-glucose. dTDP-glucose <=> dTDP-4-oxo-6-deoxy-D-glucose + H2O (R06513, EC 4.2.1.46). Catalysed by dTDP-glucose 4,6-dehydratase: SSPA0723, SSPA3506.
(3) dTDP-4-oxo-6-deoxy-D-glucose <=> dTDP-4-dehydro-beta-L-rhamnose (R06514, EC 5.1.3.13). Catalysed by dTDP-4-dehydrorhamnose 3,5-epimerase: SSPA0726.
(4) dTDP-4-dehydro-beta-L-rhamnose => dTDP-L-rhamnose. dTDP-L-rhamnose + NADP+ <=> dTDP-4-dehydro-beta-L-rhamnose + NADPH + H+ (R02777, EC 1.1.1.133). Catalysed by dTDP-4-dehydrorhamnose reductase: SSPA0724.

Compounds on the reference map, across all species
D-Glucose 1-phosphate; dTDP-4-dehydro-beta-L-rhamnose; dTDP-glucose; dTDP-6-deoxy-beta-L-talose; dTDP-L-rhamnose; dTDP-4-amino-4,6-dideoxy-D-glucose; dTDP-D-glucuronate; dTDP-3,4-dioxo-2,6-dideoxy-D-glucose; dTDP-D-fucose; dTDP-4-dimethylamino-4,6-dideoxy-5-C-methyl-D-allose; dTDP-4-oxo-5-C-methyl-L-rhamnose; dTDP-4-amino-4,6-dideoxy-5-C-methyl-D-allose; dTDP-4-oxo-6-deoxy-D-glucose; dTDP-3-oxo-6-deoxy-D-glucose; dTDP-3-oxo-4,6-dideoxy-D-glucose; dTDP-3-amino-3,4,6-trideoxy-D-glucose; dTDP-D-desosamine; dTDP-6-deoxy-D-allose; dTDP-3-methyl-4-oxo-2,6-dideoxy-L-allose; dTDP-L-mycarose; Maltol; dTDP-L-megosamine; dTDP-L-olivose; dTDP-L-oleandrose; dTDP-4-oxo-2,6-dideoxy-D-glucose; dTDP-3-amino-3,6-dideoxy-D-glucose; dTDP-4-oxo-6-deoxy-D-allose; dTDP-4-oxo-2,6-dideoxy-L-mannose; dTDP-4-oxo-2,6-dideoxy-D-allose; dTDP-D-mycaminose; dTDP-3-amino-2,3,6-trideoxy-4-keto-D-glucose; dTDP-5-dimethyl-L-lyxose; dTDP-3-oxo-2,6-dideoxy-D-glucose; dTDP-2,6-dideoxy-D-kanosamine; dTDP-D-angolosamine; dTDP-4-oxo-2,3,6-trideoxy-D-glucose; dTDP-4-amino-2,3,4,6-tetradeoxy-D-glucose; dTDP-D-forosamine; dTDP-3-methyl-4-oxo-2,6-dideoxy-D-glucose; dTDP-3-amino-3,6-dideoxy-alpha-D-galactopyranose; dTDP-3-dimethylamino-3,6-dideoxy-alpha-D-galactopyranose; dTDP-3-dehydro-6-deoxy-alpha-D-galactopyranose; dTDP-3-acetamido-3,6-dideoxy-alpha-D-galactopyranose; dTDP-alpha-D-fucofuranose; dTDP-3-O-methyl-4-oxo-2,6-dideoxy-L-mannose; dTDP-3-N,N-dimethylamino-2,3,6-trideoxy-4-keto-D-glucose; dTDP-3-N,N-dimethylamino-4-oxo-2,3,6-trideoxy-L-allose; dTDP-4-hydroxyamino-4,6-dideoxy-alpha-D-glucose; dTDP-4-deoxy-4-thio-alpha-D-digitoxose; dTDP-3-O-methyl-beta-L-rhamnose; dTDP-4-oxo-alpha-D-xylose; dTDP-4-oxo-2-deoxy-alpha-D-pentos-2-ene; dTDP-4-oxo-2-deoxy-beta-L-xylose; dTDP-4-amino-2,4-dideoxy-beta-L-xylose; dTDP-4-methylamino-2,4-dideoxy-beta-L-xylose; dTDP-4-ethylamino-3-O-methyl-2,4-dideoxy-L-threo-pentopyranose; dTDP-3-methyl-4-oxo-alpha-D-ribopyranose; dTDP-madurosamine

Modules complete in this genome
  dTDP-L-Rha biosynthesis, Glc-1P => dTDP-L-Rha (M00793)

Related pathways
  Novobiocin biosynthesis; Amino sugar and nucleotide sugar metabolism; Streptomycin biosynthesis
